S5_Dataset_SDH_Coupling (fcentler/microbialSim): Glutathione metabolism
Organism: an organism or community that the file does not name
3 reactions and 3 genes.

reaction | equation | compartment | EC | gene rule | PMID
Isocitrate:NADP+ oxidoreductase (decarboxylating) | NADP+ + Isocitrate <=> NADPH + CO2 + 2-Oxoglutarate | cytoplasm | 1.1.1.42 | Sfum_3896 | -
3'-Phospho-5'-adenylyl sulfate 3'-phosphohydrolase | H2O + Glutathione <=> L-Glutamate + Cys-Gly | cytoplasm | 2.3.2.2 | - | -
L-cysteinylglycine dipeptidase | H2O + Cys-Gly <=> Glycine + L-Cysteine | cytoplasm | 3.4.11.1, 3.4.11.2, 3.4.11.23, 3.4.13.3 | Sfum_0739 or Sfum_2081 | -